Secondary bile acid biosynthesis - Sphingomonas sp. CL5.1
KEGG pathway spcl00121
Organism: Sphingomonas sp. CL5.1 (Prokaryotes > Bacteria > Alphaproteobacteria > Sphingomonas)
Projected from a reference pathway through KEGG orthologs, so not all of it need apply to this organism.
Class: Metabolism > Lipid metabolism

The secondary bile acids are derived from the primary bile acids by the enzymatic action of intestinal bacteria through the process of deconjugation and dehydroxylation. The secondary bile acids in humans include deoxycholic acid and lithocholic acid, formed from the 7alpha-dehydroxylation of cholic acid and chenodeoxycholic acid, respectively.

## Genes
- F9288_00890: SDR family oxidoreductase [K00076; EC 1.1.1.159]
